EMBL GEMs Cohnella laeviribosi DSM 21336: Aromatic Compounds Degradation, B Ketoadipate pathway
Organism: Cohnella laeviribosi DSM 21336
4 reactions and 3 genes.
The model file names no subsystems; reactions are grouped by the subsystem or pathway that their identifiers have in BiGG, VMH, KEGG or MetaCyc, so a group may be only a fragment of its pathway.

- O2 + Catechol => 2 H+ + Cis,cis-Muconate in the cytosol. Catechol 1,2-dioxygenase; (EC 1.13.11.1), no gene assigned.
- H+ + Cis,cis-Muconate <=> Mucolactone in the cytosol. Muconate cycloisomerase (EC 5.5.1.1), encoded by WP_051088329.1.
- Mucolactone <=> 5-Oxo-4,5-dihydrofuran-2-acetate in the cytosol. Mucolactone isomerase (EC 5.3.3.4), no gene assigned.
- H2O + 5-Oxo-4,5-dihydrofuran-2-acetate => H+ + 3-Oxoadipate in the cytosol. 3-oxoadipate enol-lactone hydrolase (EC 3.1.1.24), encoded by WP_019006216.1 or WP_019006748.1.

Genes: WP_051088329.1, WP_019006216.1, WP_019006748.1